# Chloroalkane and chloroalkene degradation - Salmonella enterica subsp. enterica serovar Typhimurium D23580
KEGG pathway sev00625
Organism: Salmonella enterica subsp. enterica serovar Typhimurium D23580 (Prokaryotes > Bacteria > Enterobacteria > Salmonella)
Projected from a reference pathway through KEGG orthologs, so not all of it need apply to this organism.
Only part of this genome's gene assignments is listed here.
Class: Metabolism > Xenobiotics biodegradation and metabolism

Reactions
  Chloroacetic acid => Glycolate. Chloroacetic acid + H2O <=> Glycolate + Hydrochloric acid (R05287, EC 3.8.1.3). Catalysed by haloacetate dehalogenase: STMMW_04021.
  trans-3-Chloro-2-propene-1-ol => trans-3-Chloroallyl aldehyde. trans-3-Chloro-2-propene-1-ol + NAD+ <=> trans-3-Chloroallyl aldehyde + NADH + H+ (R05233, EC 1.1.1.1). Catalysed by S-(hydroxymethyl)glutathione dehydrogenase / alcohol dehydrogenase: STMMW_16221; acetaldehyde dehydrogenase / alcohol dehydrogenase: STMMW_17441; alcohol dehydrogenase, propanol-preferring: STMMW_15621.
  cis-3-Chloro-2-propene-1-ol => cis-3-Chloroallyl aldehyde. cis-3-Chloro-2-propene-1-ol + NAD+ <=> cis-3-Chloroallyl aldehyde + NADH + H+ (R05234, EC 1.1.1.1). Catalysed by S-(hydroxymethyl)glutathione dehydrogenase / alcohol dehydrogenase: STMMW_16221; acetaldehyde dehydrogenase / alcohol dehydrogenase: STMMW_17441; alcohol dehydrogenase, propanol-preferring: STMMW_15621.
